lane821s003042_shovill (franciscozorrilla/soil_auxo): Exchange and demand reactions
Organism: an organism or community that the file does not name
205 reactions.

Boundary reactions, cytosol, leaves the system: 2-Octaprenyl-6-hydroxyphenol; Heme O C49H56FeN4O5; 4-hydroxy-5-methyl-3(2H)-furanone; Lipoate (protein bound); Molybdate; Siroheme.
Boundary reactions, extracellular space, both ways: 1,4-alpha-D-glucan; 2,5-diketo-D-gluconate; 2-Dehydro-D-gluconate; 2 Hydroxymethyl phenol; 2-Phosphoglycolate; 3 AMP; 3 CMP; 3-Methylbutanoic acid; 3-Oxoadipate; 3 UMP; 4-Aminobutanoate; 4-Amino-5-hydroxymethyl-2-methylpyrimidine; 4-Hydroxybenzaldehyde; 4-Hydroxybenzoate; 4-Hydroxyphenylacetate; 5-Dehydro-D-gluconate; L-alanine-D-glutamate-meso-2,6-diaminoheptanedioate; L-alanine-L-glutamate; L-Cysteate; Acetate; Acetaldehyde; N-Acetyl-D-glucosamine; R Acetoin; Agmatine; Beta-Alanine; Ala L asp L; Ala L glu L; D-Alanine; L-Alanine; Allantoin; N-Acetyl-D-glucosamine(anhydrous)N-Acetylmuramic acid; L-Arabinose; Arbutin; L-Arginine; Arsenite; Arsenate; Biotin; Butyrate (n-C4:0); Butanesulfonate; Butanesulfonate; Benzoate; Calcium; Cellobiose; Cys Gly; Choline; Choline sulfate; Citrate; Chloride; CO2; Co2+; L-Carnitine; Copper; Hydrogen cyanide; L-Cysteine; Cytidine; Decanoate (n-C10:0); Deoxycytidine; Dextrin; Diacetyl; Deoxyribose; Enterochelin; Ethanolamine; Ethanesulfonate; Ethanesulfonate; Ethanol; Fe2+; Iron (Fe3+); Ferrypyoverdine P putida KT2440 specific; Folate; Formate; D-Fructose; D-Fructuronate; Fumarate; Beta D-Galactose; L-Galactonate; Galactitol; D-Galacturonate; D-Glucosamine; Glycolaldehyde; D-Glucose; D Gluconate; D-Gluconate; D-Glucuronate; L-Glutamine; L-Glutamate; Gly asn L; Gly asp L; Glycine; Gly glu L; Gly pro L C7H12N2O3; Glycine betaine; Glycerol 3-phosphate; Glycerol; Glycolate; Oxidized glutathione; Reduced glutathione; Guanine; Hydrogen; Hydrogen peroxide; H2O; Hydrogen sulfide; H+; Hexanesulfonate; L-Histidine; L-Homoserine; Hydroquinone; Hexanoate (n-C6:0); Hypoxanthine; Isocitrate; L-Isoleucine; Myo-Inositol; Isethionic acid; Isethionate; Isovalerate; Potassium; L-Lactate; Lactose; L-Leucine; Lipoate; L-Lysine; L-Lyxose; D-Malate; L-Malate; Maltose; D-Mannose; Melibiose; Methanol; Met L ala L C8H16N2O3S; D-Methionine; L-Methionine; L methionine R oxide; L Methionine S oxide; Magnesium; Manganese; D-Mannitol 1-phosphate; D-Mannitol; Molybdate; Methanesulfonate; Ammonium; Nitrite; Nitrate; Nitric oxide; O2; Oxaloacetate; Octanoate (n-C8:0); L Ornithine; Ornithine; Orotate; Oxalate; L-Phenylalanine.
Boundary reactions, extracellular space, both ways: Phosphate; (R)-Pantothenate; Propionate (n-C3:0); 1-Propanol; L-Proline; L-Prolinylglycine; Pentanoate; Putrescine; Pyoverdine P putida specific; Pyruvate; D-Ribose; Riboflavin C17H20N4O6; L-Rhamnose; Sulfur; Salicin; D-Sorbitol; D-Serine; L-Serine; Sulfite; Sulfate; Spermidine; Succinate; Sucrose; Sulfoacetate; Sulfoacetate; L-tartrate; Taurine; Thiocyanate; Thiamin; L-Threonine; Thymidine; Trimethylamine; Toluene; Trehalose; L-Tryptophan; Thiosulfate; L-Tyrosine; Undecaprenyl diphosphate; Undecaprenyl phosphate; Uracil; Urate; Urea; Uridine; L-Valine; Xanthine; D-Xylose; Xylan (4 backbone units, 1 glcur side chain); Xylan (8 backbone units, 2 glcur side chain); Zinc.